Path2Models BMID000000142371: Pantothenate and CoA biosynthesis
Organism: Pseudomonas stutzeri DSM 10701
18 reactions and 16 genes.
The model assigns no subsystems; reactions are grouped by the KEGG pathway of their KEGG reaction, so a group may be only a fragment of its pathway. Arrows are two-way because the pipeline did not curate directions.

1. pyruvate:pyruvate acetaldehydetransferase (decarboxylating) (MNXR392_i), EC 2.2.1.6, 4.1.3.18
   H(+) + 2 pyruvate <=> CO(2) + 2-acetyllactate  (intracellular)
   Genes: PSJM300_04315 or PSJM300_04320 or PSJM300_13315

2. 2,3-Dihydroxy-3-methylbutanoate:NADP+ oxidoreductase (isomerizing) (MNXR3145_i), EC 1.1.1.86
   H(+) + 2-acetyllactate + NADPH <=> NADP(+) + 2,3-dihydroxy-3-methylbutanoate  (intracellular)
   Genes: PSJM300_04325

3. 2,3-Dihydroxy-3-methylbutanoate hydro-lyase (MNXR1535_i), EC 4.2.1.9
   2,3-dihydroxy-3-methylbutanoate <=> H2O + 3-methyl-2-oxobutanoate  (intracellular)
   Genes: PSJM300_01405

4. L-Valine:2-oxoglutarate aminotransferase (MNXR32586_i), EC 2.6.1.42, 2.6.1.6
   3-methyl-2-oxobutanoate + L-glutamate <=> L-valine zwitterion + 2-oxoglutarate  (intracellular)
   Genes: PSJM300_02135 or PSJM300_06085 or PSJM300_16285

5. 5,10-Methylenetetrahydrofolate:3-methyl-2-oxobutanoate hydroxymethyltransferase (MNXR3626_i), EC 2.1.2.11
   (6R)-5,10-methylenetetrahydrofolate + H2O + 3-methyl-2-oxobutanoate <=> (6S)-5,6,7,8-tetrahydrofolate + 2-dehydropantoate  (intracellular)
   Genes: PSJM300_15245

6. (R)-Pantoate:NADP+ 2-oxidoreductase (MNXR1788_i), EC 1.1.1.169
   H(+) + NADPH + 2-dehydropantoate <=> NADP(+) + (R)-pantoate  (intracellular)
   Genes: PSJM300_14615

7. (R)-Pantoate:beta-alanine ligase (AMP-forming) (MNXR4088_i), EC 6.3.2.1
   H(+) + diphosphate(3-) + AMP + (R)-pantothenate <=> beta-alanine zwitterion + ATP + (R)-pantoate  (intracellular)
   Genes: PSJM300_15250

8. L-aspartate 1-carboxy-lyase (beta-alanine-forming) (MNXR855_i), EC 4.1.1.11, 4.1.1.15
   H(+) + L-aspartate(1-) <=> CO(2) + beta-alanine zwitterion  (intracellular)
   Genes: PSJM300_15255

9. Pantothenate amidohydrolase (MNXR6078_i), EC 3.5.1.22
   H2O + (R)-pantothenate <=> beta-alanine zwitterion + (R)-pantoate  (intracellular)
   Genes: PSJM300_15250

10. N-[(R)-4'-Phosphopantothenoyl]-L-cysteine carboxy-lyase (MNXR4382_i), EC 4.1.1.36
   H(+) + N-[(R)-4-phosphonatopantothenoyl]-L-cysteinate <=> CO(2) + D-pantetheine 4'-phosphate  (intracellular)
   Genes: PSJM300_02300

11. ATP:pantothenate 4'-phosphotransferase (MNXR5843_i), EC 2.7.1.33, 2.7.1.34
   H(+) + D-pantetheine 4'-phosphate + ADP <=> pantetheine + ATP  (intracellular)
   Genes: PSJM300_17010

12. ATP:pantetheine-4'-phosphate adenylyltransferase (MNXR4514_i), EC 2.7.7.3
   H(+) + ATP + D-pantetheine 4'-phosphate <=> diphosphate(3-) + 3'-dephospho-CoA(2-)  (intracellular)
   Genes: PSJM300_01445

13. ATP:dephospho-CoA 3'-phosphotransferase (MNXR1772_i), EC 2.7.1.24
   H(+) + CoA + ADP <=> ATP + 3'-dephospho-CoA(2-)  (intracellular)
   Genes: PSJM300_03960

14. Dephospho-CoA nucleotidohydrolase (MNXR1773_i), EC 3.6.1.9
   H2O + 3'-dephospho-CoA(2-) <=> 2 H(+) + AMP + D-pantetheine 4'-phosphate  (intracellular)
   Genes: PSJM300_01445

15. (R)-4'-Phosphopantothenate:L-cysteine ligase (MNXR4401_i), EC 6.3.2.5
   H(+) + diphosphate(3-) + AMP + N-[(R)-4-phosphonatopantothenoyl]-L-cysteinate <=> ATP + (R)-4'-phosphopantothenate + L-cysteine zwitterion  (intracellular)
   Genes: PSJM300_02300

16. (R)-4'-Phosphopantothenate:L-cysteine ligase (MNXR4400_i), EC 6.3.2.5
   (R)-4'-phosphopantothenate + L-cysteine zwitterion + CTP(3-) <=> H(+) + diphosphate(3-) + CMP + N-[(R)-4-phosphonatopantothenoyl]-L-cysteinate  (intracellular)
   Genes: PSJM300_02300

17. ATP:pantothenate 4'-phosphotransferase (MNXR15661_i), EC 2.7.1.33
   H(+) + N-[(R)-4-phosphonatopantothenoyl]-L-cysteinate + ADP <=> ATP + N-[(R)-pantothenoyl]-L-cysteinate  (intracellular)
   Genes: PSJM300_17010

18. ATP:pantothenate 4'-phosphotransferase (MNXR4362_i), EC 2.7.1.33
   H(+) + (R)-4'-phosphopantothenate + ADP <=> ATP + (R)-pantothenate  (intracellular)
   Genes: PSJM300_17010